AGORA2 Salmonella enterica subsp enterica serovar Heidelberg str CFSAN00325: Pentose and glucuronate interconversions
Organism: Salmonella enterica subsp enterica serovar Heidelberg str CFSAN00325
16 reactions and 19 genes.

1. arabinose-5-phosphate isomerase, EC 5.3.1.13
   D-ribulose 5-phosphate(2-) <-> D-Arabinose 5-phosphate  (cytosol)
   Genes: CFSAN00325_RS29705

2. altronate hydrolase, EC 4.2.1.7
   D-Altronate -> 2-Dehydro-3-deoxy-D-gluconate + Water  (cytosol)
   Genes: CFSAN00325_RS44110

3. 2-dehydro-3-deoxygluconokinase, EC 2.7.1.178, 2.7.1.45
   2-Dehydro-3-deoxy-D-gluconate + ATP -> 2-Dehydro-3-deoxy-D-gluconate 6-phosphate + ADP + proton  (cytosol)
   Genes: CFSAN00325_RS34500

4. L-arabinose isomerase, EC 5.3.1.4
   L-arabinose <-> L-Ribulose  (cytosol)
   Genes: CFSAN00325_RS37200

5. glucuronate isomerase (D-glucuronate), EC 5.3.1.12
   D-glucuronate <-> D-Fructuronate  (cytosol)
   Genes: CFSAN00325_RS42815

6. Mannonate oxidoreductase, EC 1.1.1.57
   D-Mannonate + Nicotinamide adenine dinucleotide <-> D-Fructuronate + proton + Nicotinamide adenine dinucleotide - reduced  (cytosol)
   Genes: CFSAN00325_RS42550 or CFSAN00325_RS29000 or CFSAN00325_RS42810

7. glucuronate isomerase (D-galacturonate), EC 5.3.1.12
   D-Galacturonate <-> D-Tagaturonate  (cytosol)
   Genes: CFSAN00325_RS42815

8. 3-keto-L-gulonate 6-phosphate decarboxylase, EC 4.1.1.85
   3-keto-L-gulonate-6-phosphate + proton -> Carbon dioxide + L-Xylulose 5-phosphate  (cytosol)
   Genes: CFSAN00325_RS40305

9. L-ribulose-5-phosphate 3-epimerase, EC 5.1.3.22, 5.-.-.-
   L-Ribulose 5-phosphate <-> L-Xylulose 5-phosphate  (cytosol)
   Genes: 1182167.3.2352_38.peg or 1182167.3.2487_38.peg or 1182167.3.3891_38.peg or 1182167.3.915_38.peg

10. Lacaldehyde reductase (R-propane-1,2-diol forming), NADPH, EC 1.1.1.21
   proton + (R)-lactaldehyde + Nicotinamide adenine dinucleotide phosphate - reduced <-> (R)-propane-1,2-diol + Nicotinamide adenine dinucleotide phosphate  (cytosol)
   Genes: CFSAN00325_RS30995

11. D-mannonate hydrolyase, EC 4.2.1.8
   D-Mannonate -> 2-Dehydro-3-deoxy-D-gluconate + Water  (cytosol)
   Genes: CFSAN00325_RS42805

12. L-ribulose-phosphate 4-epimerase, EC 5.1.3.4
   L-Ribulose 5-phosphate <-> D-xylulose 5-phosphate(2-)  (cytosol)
   Genes: CFSAN00325_RS37205

13. Rhamnulokinase, EC 2.7.1.5
   ATP + L-xylulose <-> ADP + proton + L-Xylulose 1-phosphate  (cytosol)
   Genes: CFSAN00325_RS35930

14. xylose isomerase, EC 5.3.1.5
   aldehydo-D-xylose <-> D-xylulose  (cytosol)
   Genes: CFSAN00325_RS34250

15. 3-Dehydro-L-gulonate:NAD+ 2-oxidoreductase, EC 1.1.1.130
   3-dehydro-L-gulonate + Nicotinamide adenine dinucleotide phosphate <-> (4R,5S)-4,5,6-trihydroxy-2,3-dioxohexanoate + proton + Nicotinamide adenine dinucleotide phosphate - reduced  (cytosol)
   Genes: CFSAN00325_RS34215

16. 2,3 dioxo-L-gulonate reductase, EC 1.1.1.-
   (4R,5S)-4,5,6-trihydroxy-2,3-dioxohexanoate + proton + Nicotinamide adenine dinucleotide - reduced -> 3-dehydro-L-gulonate + Nicotinamide adenine dinucleotide  (cytosol)
   Genes: CFSAN00325_RS34215

Genes: CFSAN00325_RS34215, CFSAN00325_RS29705, CFSAN00325_RS44110, CFSAN00325_RS37200, CFSAN00325_RS34500, CFSAN00325_RS42815, CFSAN00325_RS40305, CFSAN00325_RS30995, CFSAN00325_RS42550, CFSAN00325_RS29000, CFSAN00325_RS42810, CFSAN00325_RS42805, 1182167.3.2352_38.peg, 1182167.3.2487_38.peg, 1182167.3.3891_38.peg, 1182167.3.915_38.peg, CFSAN00325_RS37205, CFSAN00325_RS35930, CFSAN00325_RS34250